Silicibacter pomeroyi DSS-3 SEED model (ModelSEED/ProjectNotebooks): TCA Cycle
Organism: Ruegeria pomeroyi
13 reactions and 13 genes.

- NAD + L-Malate <-> NADH + Oxaloacetate + H+ in the cytosol. (S)-malate:NAD+ oxidoreductase (EC 1.1.1.37), encoded by (peg.1233) or (peg.2013).
- H2O + Acetyl-CoA + Oxaloacetate -> CoA + H+ + Citrate in the cytosol. Citrate oxaloacetate-lyase ((pro-3S)-CH2COO- -> acetyl-CoA) (EC 2.3.3.1), encoded by peg.2420.
- Citrate <-> Isocitrate in the cytosol. citrate hydro-lyase (EC 4.2.1.3), encoded by peg.2624.
- NADP + Isocitrate <-> NADPH + H+ + Oxalosuccinate in the cytosol. Isocitrate:NADP+ oxidoreductase (decarboxylating) (EC 1.1.1.42), encoded by peg.115.
- H+ + Oxalosuccinate -> CO2 + 2-Oxoglutarate in the cytosol. Oxalosuccinate:NADP+ oxidoreductase (decarboxylating) (EC 1.1.1.42), encoded by peg.115.
- 2-Oxoglutarate + TPP + H+ -> CO2 + 3-Carboxy-1-hydroxypropyl-ThPP in the cytosol. 2-Oxoglutarate:Thiamin diphosphate 2-oxidoreductase(decarboxylating (EC 1.2.4.2), encoded by peg.1228.
- Lipoamide + 3-Carboxy-1-hydroxypropyl-ThPP <-> TPP + S-Succinyldihydrolipoamide in the cytosol. 3-Carboxy-1-hydroxypropyl-ThPP:lipoamde (EC 1.2.4.2), encoded by peg.1228.
- Succinyl-CoA + Dihydrolipoamide <-> CoA + S-Succinyldihydrolipoamide in the cytosol. succinyl-CoA:enzyme N6-(dihydrolipoyl)lysine S-succinyltransferase (EC 2.3.1.61), encoded by peg.1227.
- Isocitrate <-> H2O + cis-Aconitate in the cytosol. isocitrate hydro-lyase (EC 4.2.1.3), encoded by peg.2624.
- Citrate <-> H2O + cis-Aconitate in the cytosol. citrate hydro-lyase (EC 4.2.1.3), encoded by peg.2624.
- L-Malate <-> H2O + Fumarate in the cytosol. (S)-Malate hydro-lyase (EC 4.2.1.2), encoded by (peg.1908) or (peg.2310).
- ATP + CoA + Succinate <-> ADP + Phosphate + Succinyl-CoA in the cytosol. Succinate:CoA ligase (ADP-forming) (EC 6.2.1.5), encoded by peg.1230 and peg.1231.
- NAD + Dihydrolipoamide <-> NADH + H+ + Lipoamide in the cytosol. Dihydrolipoamide:NAD+ oxidoreductase (EC 1.8.1.4), encoded by (peg.1224) or (peg.2794).

Genes: peg.115, peg.2624, peg.1233, peg.2013, peg.1908, peg.2310, peg.2420, peg.1230, peg.1231, peg.1224, peg.2794, peg.1227, peg.1228